One subsystem of Brucella melitensis 16M (ModelSEED/ProjectNotebooks), a genome-scale metabolic model of Brucella melitensis: 23 reactions and 17 genes.
The model file names no subsystems; reactions are grouped by the subsystem or pathway that their identifiers have in BiGG, VMH, KEGG or MetaCyc, so a group may be only a fragment of its pathway.

1. 1-Pyrroline-4-hydroxy-2-carboxylate aminohydrolase (decyclizing), EC 3.5.4.22
   1-Pyrroline-4-hydroxy-2-carboxylate + H2O + H+ <-> 2,5-Dioxopentanoate + NH3  (cytosol)
   Genes: peg_3066

2. N2-Acetyl-L-ornithine:2-oxoglutarate aminotransferase, EC 2.6.1.11
   2-Oxoglutarate + N-Acetylornithine <-> L-Glutamate + 2-Acetamido-5-oxopentanoate  (cytosol)
   Genes: peg_1620

3. N2-Acetyl-L-ornithine:L-glutamate N-acetyltransferase, EC 2.3.1.35
   L-Glutamate + N-Acetylornithine <-> Ornithine + N-Acetyl-L-glutamate  (cytosol)
   Genes: peg_124

4. L-Arginine amidinohydrolase, EC 3.5.3.1
   L-Arginine + H2O <-> Ornithine + Urea  (cytosol)
   Genes: peg_2456

5. Carbamoyl-phosphate:L-ornithine carbamoyltransferase, EC 2.1.3.3
   Carbamoylphosphate + Ornithine -> Citrulline + Phosphate + 2 H+  (cytosol)
   Genes: peg_1619

6. L-Ornithine carboxy-lyase, EC 4.1.1.17
   Ornithine + H+ -> Putrescine + CO2  (cytosol)
   Genes: peg_3193

7. Agmatine amidinohydrolase, EC 3.5.3.11
   Agmatine + H2O <-> Putrescine + Urea  (cytosol)
   Genes: peg_1169

8. L-Ornithine ammonia-lyase(cyclizing), EC 4.3.1.12
   Ornithine -> NH3 + L-Proline + H+  (cytosol)
   Genes: peg_2457

9. L-Proline:NADP+ 5-oxidoreductase, EC 1.5.1.2
   L-Proline + NADP <-> NADPH + 1-Pyrroline-5-carboxylate + H+  (cytosol)
   Genes: peg_2569

10. L-Proline:NAD+ 5-oxidoreductase, EC 1.5.1.2
   NAD + L-Proline <-> NADH + 1-Pyrroline-5-carboxylate + H+  (cytosol)
   Genes: peg_2569

11. Proline dehydrogenase, EC 1.5.99.8
   FAD + L-Proline <-> FADH2 + 1-Pyrroline-5-carboxylate  (cytosol)
   Genes: peg_2624

12. ATP:N-acetyl-L-glutamate 5-phosphotransferase, EC 2.7.2.8
   ATP + N-Acetyl-L-glutamate + H+ <-> n-acetylglutamyl-phosphate + ADP  (cytosol)
   Genes: peg_2332

13. N-Acetyl-L-glutamate-5-semialdehyde:NADP+ 5-oxidoreductase, EC 1.2.1.38
   NADPH + n-acetylglutamyl-phosphate -> Phosphate + 2-Acetamido-5-oxopentanoate + NADP  (cytosol)
   Genes: peg_1170

14. ATP:L-glutamate 5-phosphotransferase, EC 2.7.2.11
   L-Glutamate + ATP + H+ <-> L-Glutamyl 5-phosphate + ADP  (cytosol)
   Genes: peg_207

15. L-Glutamate-5-semialdehyde:NADP+ 5-oxidoreductase (phosphorylationg), EC 1.2.1.41
   NADPH + L-Glutamyl 5-phosphate -> Phosphate + L-Glutamate5-semialdehyde + NADP  (cytosol)
   Genes: peg_208

16. L-glutamate 5-semialdehyde dehydratase (spontaneous)
   L-Glutamate5-semialdehyde -> 1-Pyrroline-5-carboxylate + H2O + H+  (cytosol)
   Genes: none (spontaneous)

17. L-Glutamate 5-semialdehyde:NAD+ oxidoreductase, EC 1.2.1.88, 1.5.1.12
   NAD + L-Glutamate5-semialdehyde + H2O <-> NADH + L-Glutamate + 2 H+  (cytosol)
   Genes: peg_2624

18. Acetyl-CoA:L-glutamate N-acetyltransferase, EC 2.3.1.1
   L-Glutamate + Acetyl-CoA -> CoA + N-Acetyl-L-glutamate + H+  (cytosol)
   Genes: peg_124

19. 4-aminobutanal:NAD+ 1-oxidoreductase, EC 1.2.1.-, 1.2.1.19, 1.2.1.3
   NAD + 4-Aminobutanal + H2O <-> NADH + GABA + 2 H+  (cytosol)
   Genes: peg_2301 or peg_1746

20. 4-Aminobutyraldehyde:NAD+ oxidoreductase, EC 1.2.1.3
   4-Aminobutanal + NADP + H2O <-> NADPH + GABA + 2 H+  (cytosol)
   Genes: peg_2301 or peg_1746

21. trans-4-Hydroxy-L-proline:NAD+ oxidoreductase, EC 1.5.-.-
   trans-4-Hydroxy-L-proline + FAD <-> FADH2 + 3-Hydroxy-L-1-pyrroline-5-carboxylate  (cytosol)
   Genes: peg_2624

22. trans-4-Hydroxy-L-proline 2-epimerase, EC 5.1.1.8
   trans-4-Hydroxy-L-proline <-> cis-4-Hydroxy-D-proline  (cytosol)
   Genes: peg_257

23. L-Arginine carboxy-lyase, EC 4.1.1.19
   L-Arginine + H+ -> Agmatine + CO2  (cytosol)
   Genes: peg_3193

Genes: peg_2569, peg_3066, peg_124, peg_1620, peg_2301, peg_1746, peg_2456, peg_207, peg_2624, peg_1619, peg_208, peg_257, peg_2332, peg_1169, peg_3193, peg_1170, peg_2457

Subsystem: Arginine and proline metabolism